Nicotinate and nicotinamide metabolism in an organism or community that the file does not name
Subsystem of Model Exported from COBRA Toolbox (emilpaulitz/PCM), a genome-scale metabolic model of an organism or community that the file does not name. It holds 11 reactions and 2 genes.

1. NADPH:NAD+ oxidoreductase
   NADPH + NAD+ → NADH + NADP+  (chloroplast)

2. NADPH:NAD+ oxidoreductase (reversible)
   NADH + NADP+ → NADPH + NAD+  (chloroplast)

3. NADP+ 2'-phosphohydrolase
   H2O, water + NADP+ → Orthophosphate + NAD+  (chloroplast)
   Genes: ATws_4_2G27860
   Note: Evidence and GPR from Uniprot or BRENDA

4. L-aspartate:oxygen oxidoreductase, EC 1.4.3.16
   O2, oxygen + Aspartate → Hydrogen peroxide + iminoaspartate  (chloroplast)
   Genes: ATws_4_5G22510

5. succinate-semialdehyde:NAD+ oxidoreductase
   H2O, water + Succinate semialdehyde + NAD+ → NADH + Succinate + H+, proton  (chloroplast)
   Note: Evidence and GPR from Uniprot or BRENDA

6. ATP:nicotinamide-nucleotide adenylyltransferase
   Adenosine 5-triphosphate + H+, proton + Nicotinamide D-ribonucleotide → Diphosphate, Pyrophosphate + NAD+  (chloroplast)
   Note: Evidence and GPR from Uniprot or BRENDA

7. nicotinamide amidohydrolase
   H2O, water + H+, proton + Nicotinamide → Nicotinate + Ammonia  (chloroplast)
   Note: Evidence and GPR from Uniprot or BRENDA

8. 5-phospho-alpha-D-ribose 1-diphosphate:nicotinate ligase (ADP, diphosphate-forming)
   H2O, water + Adenosine 5-triphosphate + Nicotinate + 5-Phosphoribosyl 1-pyrophosphate → Adenosine 5-diphosphate + Orthophosphate + Diphosphate, Pyrophosphate + H+, proton + Nicotinic acid ribonucleotide  (chloroplast)
   Note: Evidence and GPR from Uniprot or BRENDA

9. ATP:nicotinamide-nucleotide adenylyltransferase
   Adenosine 5-triphosphate + H+, proton + Nicotinic acid ribonucleotide → Diphosphate, Pyrophosphate + Deamino-NAD+  (chloroplast)
   Note: Evidence and GPR from Uniprot or BRENDA

10. deamido-NAD+:ammonia ligase (AMP-forming)
   Adenosine 5-triphosphate + Deamino-NAD+ + Ammonia → Adenosine 5-monophosphate + Diphosphate, Pyrophosphate + H+, proton + NAD+  (chloroplast)
   Note: Evidence and GPR from Uniprot or BRENDA

11. deamido-NAD+:L-glutamine amido-ligase (AMP-forming)
   H2O, water + Adenosine 5-triphosphate + Glutamine + Deamino-NAD+ → Adenosine 5-monophosphate + Diphosphate, Pyrophosphate + Glutamate + H+, proton + NAD+  (chloroplast)
   Note: Evidence and GPR from Uniprot or BRENDA

Genes: ATws_4_2G27860, ATws_4_5G22510